Model Exported from COBRA Toolbox (emilpaulitz/PCM): MetaCyc:vitamin E biosynthesis (tocotrienols)
Organism: an organism or community that the file does not name
11 reactions and 3 genes.

1. geranylgeranyl-diphosphate:homogentisate geranylgeranyltransferase (R10708), EC 2.5.1.116
   Geranylgeranyl_diphosphate + Homogentisate + 0.44804 prot_standard -> Diphosphate, Pyrophosphate + 6-Geranylgeranyl-2-methylbenzene-1,4-diol + CO2, carbon dioxide  (chloroplast)
   Note: Imported from aragem model, gpr from Uniprot

2. delta-tocotrienol lyase (decyclizing) (reversible) (R10623_REV), EC 5.5.1.24
   6-Geranylgeranyl-2-methylbenzene-1,4-diol + 0.513964 prot_Q94FY7 -> delta-Tocotrienol  (chloroplast)
   Genes: At4g32770

3. S-adenosyl-L-methionine:delta-tocotrienol 5-O-methyltransferase (R10492), EC 2.1.1.95
   delta-Tocotrienol + S-Adenosylmethionine + 352546 prot_Q9ZSK1 -> H+, proton + beta-Tocotrienol + Adenosylhomocysteine  (chloroplast)
   Genes: At1g64970

4. S-adenosyl-L-methionine:gamma-tocotrienol 5-O-methyltransferase (reversible) (R10491_REV), EC 2.1.1.95
   H+, proton + alpha-Tocotrienol + Adenosylhomocysteine + 352546 prot_Q9ZSK1 -> gamma-Tocotrienol + S-Adenosylmethionine  (chloroplast)
   Genes: At1g64970

5. S-adenosyl-L-methionine:gamma-tocotrienol 5-O-methyltransferase (R10491), EC 2.1.1.95
   gamma-Tocotrienol + S-Adenosylmethionine + 352546 prot_Q9ZSK1 -> H+, proton + alpha-Tocotrienol + Adenosylhomocysteine  (chloroplast)
   Genes: At1g64970

6. S-adenosyl-L-methionine:delta-tocotrienol 5-O-methyltransferase (reversible) (R10492_REV), EC 2.1.1.95
   H+, proton + beta-Tocotrienol + Adenosylhomocysteine + 352546 prot_Q9ZSK1 -> delta-Tocotrienol + S-Adenosylmethionine  (chloroplast)
   Genes: At1g64970

7. delta-tocotrienol lyase (decyclizing) (R10623), EC 5.5.1.24
   delta-Tocotrienol + 0.476459 prot_Q94FY7 -> 6-Geranylgeranyl-2-methylbenzene-1,4-diol  (chloroplast)
   Genes: At4g32770

8. S-adenosyl-L-methionine:6-geranylgeranyl-2-methylbenzene-1,4-diol C3-methyltransferase (R10710), EC 2.1.1.295
   6-Geranylgeranyl-2-methylbenzene-1,4-diol + S-Adenosylmethionine + 0.150496 prot_Q9LY74 -> H+, proton + 6-Geranylgeranyl-2,3-dimethylbenzene-1,4-diol + Adenosylhomocysteine  (chloroplast)
   Genes: At3g63410

9. S-adenosyl-L-methionine:6-geranylgeranyl-2-methylbenzene-1,4-diol C3-methyltransferase (reversible) (R10710_REV), EC 2.1.1.295
   H+, proton + 6-Geranylgeranyl-2,3-dimethylbenzene-1,4-diol + Adenosylhomocysteine + 0.136487 prot_Q9LY74 -> 6-Geranylgeranyl-2-methylbenzene-1,4-diol + S-Adenosylmethionine  (chloroplast)
   Genes: At3g63410

10. gamma-tocotrienol lyase (decyclizing) (reversible) (R10624_REV), EC 5.5.1.24
   6-Geranylgeranyl-2,3-dimethylbenzene-1,4-diol + 0.432861 prot_Q94FY7 -> gamma-Tocotrienol  (chloroplast)
   Genes: At4g32770

11. gamma-tocotrienol lyase (decyclizing) (R10624), EC 5.5.1.24
   gamma-Tocotrienol + 0.438621 prot_Q94FY7 -> 6-Geranylgeranyl-2,3-dimethylbenzene-1,4-diol  (chloroplast)
   Genes: At4g32770